AGORA2 Streptococcus agalactiae MRI Z1 204: Drug metabolism
Organism: Streptococcus agalactiae MRI Z1 204
174 reactions and 3 genes.

reaction | equation | compartment | EC | gene rule | PMID
1-hydroxy S-ibuprofen beta-glucuronidase | 1-hydroxy S-ibuprofen-glucuronide + H2O -> 1-hydroxy S-ibuprofen + D-glucuronate + H+ | cytosol | - | 1154841.3.1059_56.peg | -
1-OH-midazolam-glucuronide beta-glucuronidase | 1-OH-midazolam-glucuronide + H2O -> 1-OH-midazolam + D-glucuronate | cytosol | - | 1154841.3.1059_56.peg | -
2-hydroxy-atorvastatin-acyl-glucuronide beta-glucuronidase | 2-hydroxy-atorvastatin-acyl-glucuronide + H2O -> 2-hydroxy-atorvastatin-acid / ortho-hydroxy-atorvastatin acid + D-glucuronate + H+ | cytosol | - | 1154841.3.1059_56.peg | -
2-hydroxy-atorvastatin-lactone-glucuronide beta-glucuronidase | 2-hydroxy-atorvastatin-lactone-glucuronide + H2O -> 2-hydroxy-atorvastatin-lactone / ortho-hydroxy-atorvastatin lactone + D-glucuronate | cytosol | - | 1154841.3.1059_56.peg | -
2-hydroxy-S-ibuprofen beta-glucuronidase | 2-hydroxy S-ibuprofen-glucuronide + H2O -> 2-hydroxy-S-ibuprofen + D-glucuronate + H+ | cytosol | - | 1154841.3.1059_56.peg | -
2-Hydroxy Carbamazepine Glucuronide beta-glucuronidase | 2-Hydroxy Carbamazepine Glucuronide + H2O -> 2-Hydroxycarbamazepine + D-glucuronate | cytosol | - | 1154841.3.1059_56.peg | -
2-Hydroxymetronidazole Glucuronide beta-glucuronidase | 2-Hydroxymetronidazole Glucuronide + H2O -> 2-Hydroxymetronidazole + D-glucuronate | cytosol | - | 1154841.3.1059_56.peg | -
3-hydroxy S-ibuprofen beta-glucuronidase | 3-hydroxy S-ibuprofen-glucuronide + H2O -> 3-hydroxy S-ibuprofen + D-glucuronate + H+ | cytosol | - | 1154841.3.1059_56.peg | -
3-Hydroxy Carbamazepine Glucuronide beta-glucuronidase | 3-Hydroxy Carbamazepine Glucuronide + H2O -> 3-Hydroxycarbamazepine + D-glucuronate | cytosol | - | 1154841.3.1059_56.peg | -
3-Hydroxydesloratadine Glucuronide beta-glucuronidase | 3-Hydroxydesloratadine Glucuronide + H2O -> 3-Hydroxydesloratadine + D-glucuronate | cytosol | - | 1154841.3.1059_56.peg | -
3-Hydroxy N-Desethylamiodarone Glucuronide (3-Hydroxy_MDEA_Glc) (M15) beta-glucuronidase | 3-Hydroxy N-Desethylamiodarone Glucuronide (3-Hydroxy_MDEA_Glc) (M15) + H2O -> 3-Hydroxy N-Desethylamiodarone (3-Hydroxy_MDEA) (M8) + D-glucuronate | cytosol | - | 1154841.3.1059_56.peg | -
3-Hydroxymorphinan O-Glucuronide beta-glucuronidase | 3-Hydroxymorphinan O-Glucuronide + H2O -> 3-Hydroxymorphinan + D-glucuronate | cytosol | - | 1154841.3.1059_56.peg | -
4-Dehydroxytempol 1-O-Glucuronide beta-glucuronidase | 4-Dehydroxytempol 1-O-Glucuronide + H2O -> 4-Dehydroxytempol + D-glucuronate + H+ | cytosol | - | 1154841.3.1059_56.peg | -
4-OH-midazolam-glucuronide beta-glucuronidase | 4-OH-midazolam-glucuronide + H2O -> 4-OH-midazolam + D-glucuronate | cytosol | - | 1154841.3.1059_56.peg | -
4-Hydroxydiclofenac Glucuronide beta-glucuronidase | 4-Hydroxydiclofenac Glucuronide + H2O -> 4-Hydroxydiclofenac + D-glucuronate + H+ | cytosol | - | 1154841.3.1059_56.peg | -
4-Hydroxybenzyl Ketoprofen Glucuronide beta-glucuronidase | 4-Hydroxybenzyl Ketoprofen Glucuronide + H2O -> 4-Hydroxybenzyl Ketoprofen + D-glucuronate + H+ | cytosol | - | 1154841.3.1059_56.peg | -
4-Hydroxy Levamisole Glucuronide beta-glucuronidase | 4-Hydroxy Levamisole Glucuronide + H2O -> 4-Hydroxy Levamisole (M1) + D-glucuronate | cytosol | - | 1154841.3.1059_56.peg | -
4-Hydroxymethamphetamine Glucuronide beta-glucuronidase | 4-Hydroxymethamphetamine Glucuronide + H2O -> 4-Hydroxymethamphetamine + D-glucuronate + H+ | cytosol | - | 1154841.3.1059_56.peg | -
4-Hydroxypropranolol Glucuronide beta-glucuronidase | 4-Hydroxypropranolol Glucuronide + H2O -> 4-Hydroxypropanolol + D-glucuronate | cytosol | - | 1154841.3.1059_56.peg | -
4-Hydroxy Triazolam Glucuronide beta-glucuronidase | 4-Hydroxy Triazolam Glucuronide + H2O -> 4-Hydroxytriazolam + D-glucuronate | cytosol | - | 1154841.3.1059_56.peg | -
4-Hydroxyvoriconazole Glucuronide beta-glucuronidase | 4-Hydroxyvoriconazole Glucuronide + H2O -> 4-Hydroxyvoriconazole + D-glucuronate + H+ | cytosol | - | 1154841.3.1059_56.peg | -
5-hydroxy-fluvastatin-glucuronide beta-glucuronidase | 5-hydroxy-fluvastatin-glucuronide + H2O -> 5-hydroxy-fluvastatin + D-glucuronate | cytosol | - | 1154841.3.1059_56.peg | -
5-Hydroxy-Sulfapyridine-O-Glucuronide beta-glucuronidase | 5-Hydroxy-Sulfapyridine-O-Glucuronide + H2O -> 5-Hydroxy-Sulfapyridine + D-glucuronate + H+ | cytosol | - | 1154841.3.1059_56.peg | -
6-beta-OH-gliclazide-glucuronide beta-glucuronidase | 6-beta-OH-gliclazide-glucuronide + H2O -> 6-beta-OH-gliclazide + D-glucuronate | cytosol | - | 1154841.3.1059_56.peg | -
6-hydroxy-fluvastatin-glucuronide beta-glucuronidase | 6-hydroxy-fluvastatin-glucuronide + H2O -> 6-hydroxy-fluvastatin + D-glucuronate | cytosol | - | 1154841.3.1059_56.peg | -
7-beta-OH-gliclazide beta-glucuronidase | 7-beta-OH-gliclazide-glucuronide + H2O -> 7-beta-OH-gliclazide + D-glucuronate | cytosol | - | 1154841.3.1059_56.peg | -
7-hydroxy-Efavirenz Glucuronide beta-glucuronidase | 7-hydroxy-Efavirenz Glucuronide + H2O -> 7-hydroxy-Efavirenz + D-glucuronate + H+ | cytosol | - | 1154841.3.1059_56.peg | -
8 14-Dihydroxyefavirenz Glucuronide beta-glucuronidase | 8,14-Dihydroxyefavirenz Glucuronide + H2O -> 8,14-Dihydroxyefavirenz + D-glucuronate + H+ | cytosol | - | 1154841.3.1059_56.peg | -
8-hydroxy-Efavirenz Glucuronide beta-glucuronidase | 8-hydroxy-Efavirenz Glucuronide + H2O -> 8-hydroxy-Efavirenz + D-glucuronate + H+ | cytosol | - | 1154841.3.1059_56.peg | -
Acetaminophen glucuronide beta-glucuronidase | Acetaminophen glucuronide + H2O -> acetaminophen/ paracetamol + D-glucuronate | cytosol | - | 1154841.3.1059_56.peg | -
Acetaminophen Glucuronide beta-glucuronidase | Acetaminophen Glucuronide + H2O -> acetaminophen/ paracetamol + D-glucuronate | cytosol | - | 1154841.3.1059_56.peg | -
Acetyl 4-Aminobenzoylglycine Glucuronide beta-glucuronidase | Acetyl 4-Aminobenzoylglycine Glucuronide + H2O -> Acetyl 4-Aminobenzoylglycine + D-glucuronate | cytosol | - | 1154841.3.1059_56.peg | -
4-Hydroxyalprazolam Glucuronide beta-glucuronidase | 4-Hydroxyalprazolam Glucuronide + H2O -> 4-Hydroxyalprazolam + D-glucuronate | cytosol | - | 1154841.3.1059_56.peg | -
Alpha-Hydroxyalprazolam Glucuronide beta-glucuronidase | Alpha-Hydroxyalprazolam Glucuronide + H2O -> Alpha-Hydroxyalprazolam + D-glucuronate | cytosol | - | 1154841.3.1059_56.peg | -
Desmethylalfentanil Glucuronide (AM14 Glucuronide) beta-glucuronidase | Desmethylalfentanil Glucuronide (AM14 Glucuronide) + H2O -> Desmethylalfentanil (AM14) + D-glucuronate + H+ | cytosol | - | 1154841.3.1059_56.peg | -
AM1c-glucuronide (cyclosporine) beta-glucuronidase | AM1c-glucuronide (cyclosporine) + H2O -> AM1c (cyclosporine) + D-glucuronate | cytosol | - | 1154841.3.1059_56.peg | -
N-(4-Hydroxyphenyl)Propanamide Glucuronide (AM5 Glucuronide) beta-glucuronidase | N-(4-Hydroxyphenyl)Propanamide Glucuronide (AM5 Glucuronide) + H2O -> N-(4-Hydroxyphenyl)Propanamide (AM5) + D-glucuronate + H+ | cytosol | - | 1154841.3.1059_56.peg | -
Desmethylnoralfentanil Glucuronide (AM6 Glucuronide) beta-glucuronidase | Desmethylnoralfentanil Glucuronide (AM6 Glucuronide) + H2O -> Desmethylnoralfentanil (AM6) + D-glucuronate + H+ | cytosol | - | 1154841.3.1059_56.peg | -
Carboxylamiodarone Glucuronide (M19) beta-glucuronidase | Carboxylamiodarone Glucuronide (M19) + H2O -> Carboxylamiodarone (M12) + D-glucuronate + H+ | cytosol | - | 1154841.3.1059_56.peg | -
Amiodarone Glucuronide (M16) beta-glucuronidase | Amiodarone Glucuronide (M16) + H2O -> Amiodarone + D-glucuronate + H+ | cytosol | - | 1154841.3.1059_56.peg | -
Amantadine M6 Glucuronide beta-glucuronidase | Amantadine M6 Glucuronide + H2O -> Oxidation Product Of M3 M6 + D-glucuronate | cytosol | - | 1154841.3.1059_56.peg | -
4-Aminobenzoylglycine Glucuronide beta-glucuronidase | 4-Aminobenzoylglycine Glucuronide + H2O -> 4-Aminobenzoylglycine + D-glucuronate | cytosol | - | 1154841.3.1059_56.peg | -
atorvastatin-acyl-glucuronide / G2 beta-glucuronidase | atorvastatin-acyl-glucuronide / G2 -> atorvastatin-lactone + D-glucuronate | cytosol | - | 1154841.3.1059_56.peg | -
atorvastatin-ether-glucuronide -G1 beta-glucuronidase | atorvastatin-ether-glucuronide -G1 + 2 H2O -> atorvastatin-acid + 2 D-glucuronate | cytosol | - | 1154841.3.1059_56.peg | -
atorvastatin-lactone-ether-glucuronide / G3 beta-glucuronidase | atorvastatin-lactone-ether-glucuronide / G3 + H2O -> atorvastatin-lactone + D-glucuronate | cytosol | - | 1154841.3.1059_56.peg | -
Bis-(P-Hydroxy-Phenyl)-Pyridyl-2-Methane Glucuronide beta-glucuronidase | Bis-(P-Hydroxy-Phenyl)-Pyridyl-2-Methane Glucuronide + H2O -> (Bis-(P-Hydroxyphenyl)-Pyridyl-2-Methane + D-glucuronate + H+ | cytosol | - | 1154841.3.1059_56.peg | -
BILR M10 beta-glucuronidase | BILR M10 + H2O -> BILR 355 + D-glucuronate + H+ | cytosol | - | 1154841.3.1059_56.peg | -
BILR M12 beta-glucuronidase | BILR M12 + H2O -> BILR M7 + D-glucuronate + H+ | cytosol | - | 1154841.3.1059_56.peg | -
BILR M15 beta-glucuronidase | BILR M15 + H2O -> BILR M14 + D-glucuronate + H+ | cytosol | - | 1154841.3.1059_56.peg | -
BILR M16 beta-glucuronidase | BILR M16 + H2O -> BILR 355 + D-glucuronate + H+ | cytosol | - | 1154841.3.1059_56.peg | -
Bosentan Glucuronide beta-glucuronidase | Bosentan Glucuronide + H2O -> Bosentan + D-glucuronate + H+ | cytosol | - | 1154841.3.1059_56.peg | -
Benzoic Acid Glucuronide beta-glucuronidase | Benzoic Acid Glucuronide + H2O -> benzoate + D-glucuronate + H+ | cytosol | - | 1154841.3.1059_56.peg | -
S-carboxy ibuprofen beta-glucuronidase | S-carboxy ibuprofen glucuronide + H2O -> S-carboxy ibuprofen + D-glucuronate + H+ | cytosol | - | 1154841.3.1059_56.peg | -
Carbamazepine Glucuronide beta-glucuronidase | Carbamazepine Glucuronide + H2O -> Carbamazepine + D-glucuronate | cytosol | - | 1154841.3.1059_56.peg | -
CD6168 Glucuronide beta-glucuronidase | CD6168 Glucuronide + H2O -> CD6168 + D-glucuronate + 2 H+ | cytosol | - | 1154841.3.1059_56.peg | -
Chloramphenicol 3-Glucuronide beta-glucuronidase | Chloramphenicol 3-Glucuronide + H2O -> Chloramphenicol + D-glucuronate | cytosol | - | 1154841.3.1059_56.peg | -
Chloramphenicol Microbiota nitroreduction | Chloramphenicol + H+ + NADPH <-> H2O + NADP+ + Nitrosochloramphenicol | cytosol | - | 1154841.3.1754.peg | -
Carboxycelecoxib Glucuronide beta-glucuronidase | Carboxycelecoxib Glucuronide + H2O -> Carboxycelecoxib + D-glucuronate + H+ | cytosol | - | 1154841.3.1059_56.peg | -
Celecoxib Glucuronide beta-glucuronidase | Celecoxib Glucuronide + H2O -> Celecoxib + D-glucuronate | cytosol | - | 1154841.3.1059_56.peg | -
Clopidogrel Acyl-Beta-D-Glucuronide beta-glucuronidase | Clopidogrel Acyl-Beta-D-Glucuronide + H2O -> Clopidogrel Carboxylic Acid + D-glucuronate | cytosol | - | 1154841.3.1059_56.peg | -
cerivastatin-M1-glucuronide beta-glucuronidase | cerivastatin-M1-glucuronide + H2O -> cerivastatin-M1 + D-glucuronate | cytosol | - | 1154841.3.1059_56.peg | -
cerivastatin-M23-glucuronide beta-glucuronidase | cerivastatin-M23-glucuronide + H2O -> cerivastatin-M23 + D-glucuronate | cytosol | - | 1154841.3.1059_56.peg | -
Clonazepam Microbiota nitroreduction | Clonazepam + 3 H+ + 3 NADPH <-> 7-Aminoclonazepam + 2 H2O + 3 NADP+ | cytosol | - | 1154841.3.1754.peg | -
Deaminated Amiodarone Glucuronide (M14) beta-glucuronidase | Deaminated Amiodarone Glucuronide (M14) + H2O -> Deaminated Amiodarone (M5) + D-glucuronate | cytosol | - | 1154841.3.1059_56.peg | -
Diclofenac Acyl Glucuronide beta-glucuronidase | Diclofenac Acyl Glucuronide + H2O -> Diclofenac + D-glucuronate + H+ | cytosol | - | 1154841.3.1059_56.peg | -
Di-N-Desethylamiodarone Glucuronide Conjugate (DDEA_Glc) beta-glucuronidase | Di-N-Desethylamiodarone Glucuronide Conjugate (DDEA_Glc) + H2O -> Di-N-Desethylamiodarone (DDEA) + D-glucuronate | cytosol | - | 1154841.3.1059_56.peg | -
Desmethylastemozole Glucuronide beta-glucuronidase | Desmethylastemozole Glucuronide + H2O -> Desmethylastemizole + D-glucuronate | cytosol | - | 1154841.3.1059_56.peg | -
Cytidine Deaminase (Gemcitabine) | Gemcitabine + H2O + H+ -> 2,2-Difluorodeoxyuridine + Ammonium | cytosol | - | 1154841.3.835.peg | -
Digoxin 16-Glucuronide beta-glucuronidase | Digoxin 16-Glucuronide + H2O -> Digoxin + D-glucuronate + H+ | cytosol | - | 1154841.3.1059_56.peg | -
Deleobuvir Glucuronide beta-glucuronidase | Deleobuvir Glucuronide + H2O -> Deleobuvir + D-glucuronate + 2 H+ | cytosol | - | 1154841.3.1059_56.peg | -
Donepezil Metabolite M11 beta-glucuronidase | Donepezil Metabolite M11 + H2O -> 6-O-Desmethyldonepezil + D-glucuronate | cytosol | - | 1154841.3.1059_56.peg | -
Donepezil Metabolite M12 beta-glucuronidase | Donepezil Metabolite M12 + H2O -> 5-O-Desmethyl Donepezil + D-glucuronate | cytosol | - | 1154841.3.1059_56.peg | -
Donepezil Metabolite M13 beta-glucuronidase | Donepezil Metabolite M13 + H2O -> Donepezil Metabolite M9 + D-glucuronate | cytosol | - | 1154841.3.1059_56.peg | -
Donepezil Metabolite M14 beta-glucuronidase | Donepezil Metabolite M14 + H2O -> Donepezil Metabolite M9 + D-glucuronate | cytosol | - | 1154841.3.1059_56.peg | -
Etravarine Dihydroxylated Glucuronide beta-glucuronidase | Etravarine Dihydroxylated Glucuronide + H2O -> Etravarine Dihydroxylated (M4, M5, M6) + D-glucuronate + H+ | cytosol | - | 1154841.3.1059_56.peg | -
Dihydroxyvoriconazole Glucuronide beta-glucuronidase | Dihydroxyvoriconazole Glucuronide + H2O -> Dihydroxyvoriconazole + D-glucuronate + H+ | cytosol | - | 1154841.3.1059_56.peg | -
Dextrorphan O-Glucuronide beta-glucuronidase | Dextrorphan O-Glucuronide + H2O -> Dextrorphan + D-glucuronate + H+ | cytosol | - | 1154841.3.1059_56.peg | -
Efavirenz Glucuronide beta-glucuronidase | Efavirenz Glucuronide + H2O -> Efavirenz + D-glucuronate + H+ | cytosol | - | 1154841.3.1059_56.peg | -
Eltrombopag Glucuronide (M2) beta-glucuronidase | Eltrombopag Glucuronide (M2) + H2O -> Eltrombopag + D-glucuronate + H+ | cytosol | - | 1154841.3.1059_56.peg | -
Eltrombopag M4 (Glucuronide Conjugate) beta-glucuronidase | Eltrombopag M4 (Glucuronide Conjugate) + H2O -> D-glucuronate + H+ + Sb_Y (Intermediate Of M4) | cytosol | - | 1154841.3.1059_56.peg | -
Estradiol-17-glucuronide beta-glucuronidase | 17beta-estradiol 3-glucosiduronic acid + H2O -> Estradiol c + D-glucuronate + H+ | cytosol | - | 1154841.3.1059_56.peg | -
Estriol-16-glucuronide beta-glucuronidase | 16-Glucuronide-estriol + H2O -> Estriol c + D-glucuronate + H+ | cytosol | - | 1154841.3.1059_56.peg | -
Estrone-3-glucuronide beta-glucuronidase | estrone 3-glucosiduronic acid + H2O -> Estrone cytosol + D-glucuronate + H+ | cytosol | - | 1154841.3.1059_56.peg | -
Ezetimibe Glucuronide beta-glucuronidase | Ezetimibe Glucuronide + H2O -> Ezetimibe + D-glucuronate | cytosol | - | 1154841.3.1059_56.peg | -
fluvstatin-glucuronide beta-glucuronidase | fluvstatin-glucuronide + H2O -> fluvastatin + D-glucuronate | cytosol | - | 1154841.3.1059_56.peg | -
des-isopropyl-dihydro-fluvastatin-tetranor-glucuronide beta-glucuronidase | des-isopropyl-dihydro-fluvastatin-tetranor-glucuronide + H2O -> des-isopropyl-dihydro-fluvastatin-tetranor + D-glucuronate | cytosol | - | 1154841.3.1059_56.peg | -
Galantamine Glucuronide beta-glucuronidase | Galantamine Glucuronide + H2O -> D-glucuronate + Galantamine | cytosol | - | 1154841.3.1059_56.peg | -
Gemfibrozil 1-O-Beta-Glucuronide beta-glucuronidase | Gemfibrozil 1-O-Beta-Glucuronide + H2O -> D-glucuronate + Gemfibrozil + H+ | cytosol | - | 1154841.3.1059_56.peg | -
M3 Glucuronide beta-glucuronidase | M3 Glucuronide + H2O -> D-glucuronate + Gemfibrozil M3 (Benzoic Acid Metabolite) + H+ | cytosol | - | 1154841.3.1059_56.peg | -
M2 Glucuronide beta-glucuronidase | M2 Glucuronide + H2O -> D-glucuronate + Gemfibrozil M2 (Benzyl Alcohol Metabolite) + H+ | cytosol | - | 1154841.3.1059_56.peg | -
M1 Glucuronide beta-glucuronidase | M1 Glucuronide + H2O -> D-glucuronate + Gemfibrozil M1 (4-Ring Hydroxylated Metabolite) + H+ | cytosol | - | 1154841.3.1059_56.peg | -
glucuronide-thiomethyl-acetaminophen conjugate beta-glucuronidase | glucuronide-thiomethyl-acetaminophen conjugate + H2O -> D-glucuronate + thiomethyl-conjugate-acetaminophen | cytosol | - | 1154841.3.1059_56.peg | -
Hesperetin 3 7-Diglucuronide beta-glucuronidase | H2O + Hesperetin 3,7-Diglucuronide -> D-glucuronate + Hesperetin 7-O-Glucuronide (Aglycone Of Hesperidin) | cytosol | - | 1154841.3.1059_56.peg | -
Hesperetin 7-O-Glucuronide (Aglycone Of Hesperidin) beta-glucuronidase | H2O + Hesperetin 7-O-Glucuronide (Aglycone Of Hesperidin) -> D-glucuronate + Hesperetin | cytosol | - | 1154841.3.1059_56.peg | -
Hesperetin 3 7-Diglucuronide beta-glucuronidase | H2O + Hesperetin 3,7-Diglucuronide -> D-glucuronate + Hesperetin 3-O-Glucuronide (Aglycone Of Hesperidin) | cytosol | - | 1154841.3.1059_56.peg | -
Hesperetin 3-O-Glucuronide (Aglycone Of Hesperidin) beta-glucuronidase | H2O + Hesperetin 3-O-Glucuronide (Aglycone Of Hesperidin) -> D-glucuronate + Hesperetin | cytosol | - | 1154841.3.1059_56.peg | -
Hesperetin 3-O-Glucuronide 7-Sulfate beta-glucuronidase | H2O + Hesperetin 3-O-Glucuronide 7-Sulfate -> D-glucuronate + H+ + Hesperetin 7-O-Sulfate | cytosol | - | 1154841.3.1059_56.peg | -
Hesperetin 7-O-Glucuronide 3-Sulfate beta-glucuronidase | H2O + Hesperetin 7-O-Glucuronide 3-Sulfate -> D-glucuronate + H+ + Hesperetin 3-O-Sulfate | cytosol | - | 1154841.3.1059_56.peg | -
ibuprofen acyl glucuronide beta-glucuronidase | H2O + ibuprofen acyl glucuronide -> D-glucuronate + H+ + ibuprofen-S | cytosol | - | 1154841.3.1059_56.peg | -
Indomethacin Glucuronide beta-glucuronidase | H2O + Indomethacin Glucuronide -> D-glucuronate + H+ + Indomethacin | cytosol | - | 1154841.3.1059_56.peg | -
Indanyl Glucuronide M1 beta-glucuronidase | H2O + Indanyl Glucuronide M1 -> D-glucuronate + H+ + Indinavir | cytosol | - | 1154841.3.1059_56.peg | -
Isosorbide 5-Mononitrate 2-Beta-D-Glucuronide beta-glucuronidase | H2O + Isosorbide 5-Mononitrate 2-Beta-D-Glucuronide -> D-glucuronate + Isosorbide 5-Mononitrate | cytosol | - | 1154841.3.1059_56.peg | -
Ketoprofen Glucuronide beta-glucuronidase | H2O + Ketoprofen Glucuronide -> D-glucuronate + H+ + Ketoprofen (2-(3-Benzoylphenyl)Propionic Acid) | cytosol | - | 1154841.3.1059_56.peg | -
Losartan-N1-glucuronide beta-glucuronidase | H2O + Losartan-N1-glucuronide -> D-glucuronate + H+ + Losartan | cytosol | - | 1154841.3.1059_56.peg | -
Losartan-M4 (glucuronide derivative) beta-glucuronidase | H2O + Losartan-M4 (glucuronide derivative) -> D-glucuronate + H+ + Losartan-E3174/ losartan-M6 | cytosol | - | 1154841.3.1059_56.peg | -
Losartan-N2-glucuronide / Losartan-M7 beta-glucuronidase | H2O + Losartan-N2-glucuronide / Losartan-M7 -> D-glucuronate + H+ + Losartan | cytosol | - | 1154841.3.1059_56.peg | -
Midazolam-glucuronide beta-glucuronidase | H2O + Midazolam-Glucuronide -> D-glucuronate + H+ + Midazolam | cytosol | - | 1154841.3.1059_56.peg | -
Midazolam Glucuronide beta-glucuronidase | H2O + Midazolam Glucuronide -> D-glucuronate + Midazolam | cytosol | - | 1154841.3.1059_56.peg | -
Misonidazole Glucuronide beta-glucuronidase | H2O + Misonidazole Glucuronide -> D-glucuronate + Misonidazole | cytosol | - | 1154841.3.1059_56.peg | -
Morphine 3-Glucuronide beta-glucuronidase | H2O + Morphine 3-Glucuronide -> D-glucuronate + H+ + Morphine | cytosol | - | 1154841.3.1059_56.peg | -
Morphine 6-Glucuronide beta-glucuronidase | H2O + Morphine 6-Glucuronide -> D-glucuronate + H+ + Morphine | cytosol | - | 1154841.3.1059_56.peg | -
Metronidazole Beta-D-Glucuronide beta-glucuronidase | H2O + Metronidazole Beta-D-Glucuronide -> D-glucuronate + Metronidazole | cytosol | - | 1154841.3.1059_56.peg | -
Nisoldipine (M5) Glucuronide beta-glucuronidase | H2O + Nisoldipine (M5) Glucuronide -> D-glucuronate + H+ + Nisoldipine (M5) | cytosol | - | 1154841.3.1059_56.peg | -
Norverapamil Glucuronide beta-glucuronidase | H2O + H+ + Norverapamil Glucuronide -> D-glucuronate + Norverapamil | cytosol | - | 1154841.3.1059_56.peg | -
Nitrazepam Microbiota nitroreduction | 3 H+ + 3 NADPH + Nitrazepam, Benzalin, Neozepam <-> 7-Amino Nitrozepam + 2 H2O + 3 NADP+ | cytosol | - | 1154841.3.1754.peg | -
N-Hydroxylated Phenacetin Glucuronide beta-glucuronidase | N-Hydroxylated Phenacetin Glucuronide + H2O -> N-Hydroxylated Phenacetin + D-glucuronate | cytosol | - | 1154841.3.1059_56.peg | -
O-Desmethylepigalantamine Glucuronide beta-glucuronidase | H2O + O-Desmethylepigalantamine Glucuronide -> D-glucuronate + O-Desmethylepigalantamine | cytosol | - | 1154841.3.1059_56.peg | -
O-Desmethylgalantamine Glucuronide beta-glucuronidase | H2O + O-Desmethylgalantamine Glucuronide -> D-glucuronate + O-Desmethylgalantamine | cytosol | - | 1154841.3.1059_56.peg | -
Etravarine Monohydroxylated Glucuronide (M7) beta-glucuronidase | H2O + Etravarine Monohydroxylated Glucuronide (M7) -> D-glucuronate + H+ + Etravarine Monohydroxylated (M1, M2, M3) | cytosol | - | 1154841.3.1059_56.peg | -
Phenobarbital O-Glucuronide beta-glucuronidase | H2O + Phenobarbital O-Glucuronide -> D-glucuronate + P-Hydroxyphenobarbital | cytosol | - | 1154841.3.1059_56.peg | -
3-(3-Hydroxyphenyl)Propionate Glucuronide beta-glucuronidase | H2O + 3-(3-Hydroxyphenyl)Propionate Glucuronide -> D-glucuronate + p-hydroxyphenylpropionic acid | cytosol | - | 1154841.3.1059_56.peg | -
Phenacetin Glucuronide beta-glucuronidase | H2O + Phenacetin Glucuronide -> N-Hydroxylated Phenacetin + D-glucuronate | cytosol | - | 1154841.3.1059_56.peg | -
Probenecid Acyl Beta-D-Glucuronide beta-glucuronidase | H2O + Probenecid Acyl Beta-D-Glucuronide -> D-glucuronate + H+ + Probenecid | cytosol | - | 1154841.3.1059_56.peg | -
Prontosil Glucuronide beta-glucuronidase | H2O + Prontosil Glucuronide -> D-glucuronate + Prontosil | cytosol | - | 1154841.3.1059_56.peg | -
Propranolol Glucuronide beta-glucuronidase | H2O + Propranolol Glucuronide -> D-glucuronate + Propranolol | cytosol | - | 1154841.3.1059_56.peg | -
Paroxetine Mii Glucuronide beta-glucuronidase | H2O + Paroxetine Mii Glucuronide -> D-glucuronate + H+ + Paroxetine Mii | cytosol | - | 1154841.3.1059_56.peg | -
Paroxetine Mi Glucuronide beta-glucuronidase | H2O + Paroxetine Mi Glucuronide -> D-glucuronate + H+ + Paroxetine Mi | cytosol | - | 1154841.3.1059_56.peg | -
pitavastatin-glucuronide beta-glucuronidase | 2 H2O + pitavastatin-glucuronide -> 2 D-glucuronate + 2 H+ + pitavastatin | cytosol | - | 1154841.3.1059_56.peg | -
pravastatin glucuronide beta-glucuronidase | H2O + pravastatin glucuronide -> D-glucuronate + pravastatin | cytosol | - | 1154841.3.1059_56.peg | -
Lactam N-Glucuronide Of R406 beta-glucuronidase | H2O + Lactam N-Glucuronide Of R406 -> D-glucuronate + H+ + R406 | cytosol | - | 1154841.3.1059_56.peg | -
Glucuronide R529 beta-glucuronidase | H2O + Glucuronide R529 -> D-glucuronate + H+ + R529 | cytosol | - | 1154841.3.1059_56.peg | -
Regorafenib-glucuronide beta-glucuronidase | H2O + regorafenib-N-ß-glucuronide -> D-glucuronate + H+ + Regorafenib | cytosol | - | 1154841.3.1059_56.peg | -
Repaglinide Acyl-Beta-D-Glucuronide beta-glucuronidase | H2O + Repaglinide Acyl-Beta-D-Glucuronide -> D-glucuronate + H+ + Repaglinide | cytosol | - | 1154841.3.1059_56.peg | -
SKF 104557 Carbamyl Glucuronide beta-glucuronidase | H2O + SKF 104557 Carbamyl Glucuronide -> CO2 + D-glucuronate + H+ + SKF 104557 (N-Despropyl Ropinirole) | cytosol | - | 1154841.3.1059_56.peg | -
SKF 96990 Glucuronide beta-glucuronidase | H2O + SKF 96990 Glucuronide -> D-glucuronate + SKF 96990 | cytosol | - | 1154841.3.1059_56.peg | -
SKF 89124 Glucuronide beta-glucuronidase | H2O + SKF 89124 Glucuronide -> D-glucuronate + Hydroxy Ropinirole | cytosol | - | 1154841.3.1059_56.peg | -
rosuvastatin-glucuronide beta-glucuronidase | 2 H2O + rosuvastatin-glucuronide -> 2 D-glucuronate + 2 H+ + rosuvastatin | cytosol | - | 1154841.3.1059_56.peg | -
R-6-Hydroxywarfarin Glucuronate beta-glucuronidase | R-6-Hydroxywarfarin Glucuronate + H2O -> R-6-Hydroxywarfarin + D-glucuronate + 2 H+ | cytosol | - | 1154841.3.1059_56.peg | -
R-7-Hydroxy Warfarin Glucuronate beta-glucuronidase | R-7-Hydroxy Warfarin Glucuronate + H2O -> R-7-Hydroxywarfarin + D-glucuronate + 2 H+ | cytosol | - | 1154841.3.1059_56.peg | -
R-8-Hydroxywarfarin Glucuronate beta-glucuronidase | R-8-Hydroxywarfarin Glucuronate + H2O -> R-8-Hydroxywarfarin + D-glucuronate + 2 H+ | cytosol | - | 1154841.3.1059_56.peg | -
SCH 488128 beta-glucuronidase | H2O + SCH 488128 -> Ezetimibe + D-glucuronate | cytosol | - | 1154841.3.1059_56.peg | -
SCH 57871 Glucuronide beta-glucuronidase | H2O + SCH 57871 Glucuronide -> D-glucuronate + SCH 57871 | cytosol | - | 1154841.3.1059_56.peg | -
Nw 1689 Acyl Glucuronide beta-glucuronidase | H2O + Nw 1689 Acyl Glucuronide -> D-glucuronate + H+ + Nw 1689 (N-Dealkylated Safinamide) | cytosol | - | 1154841.3.1059_56.peg | -
Sulfathiazole Glucuronide beta-glucuronidase | H2O + Sulfathiazole Glucuronide -> D-glucuronate + Sulfathiazole | cytosol | - | 1154841.3.1059_56.peg | -
simvastatin-acyl-glucuronide beta-glucuronidase | H2O + simvastatin-acyl-glucuronide -> D-glucuronate + H+ + simvastatin dihydroxy acid form | cytosol | - | 1154841.3.1059_56.peg | -
2-Sulfamoylacetylphenol Glucuronide beta-glucuronidase | H2O + 2-Sulfamoylacetylphenol Glucuronide -> D-glucuronate + H+ + 2-Sulfamoylacetylphenol | cytosol | - | 1154841.3.1059_56.peg | -
SN38 glucuronide beta-glucuronidase | H2O + SN38 glucuronide -> D-glucuronate + H+ + SN-38 | cytosol | - | 1154841.3.1059_56.peg | -
Sulfinpyrazone Glucuronide beta-glucuronidase | H2O + Sulfinpyrazone Glucuronide -> D-glucuronate + Sulfinpyrazone | cytosol | - | 1154841.3.1059_56.peg | -
Sulfinpyrazone Sulfone Glucuronide beta-glucuronidase | H2O + Sulfinpyrazone Sulfone Glucuronide -> D-glucuronate + Sulfinpyrazone Sulfone | cytosol | - | 1154841.3.1059_56.peg | -
Sitagliptin M3 (Ether Glucuronide Conjugate Of A Hydroxylated Derivative) beta-glucuronidase | H2O + Sitagliptin M3 (Ether Glucuronide Conjugate Of A Hydroxylated Derivative) -> D-glucuronate + Sitagliptin | cytosol | - | 1154841.3.1059_56.peg | -
Sitagliptin M4 (N-Carbomyl Glucuronide Conjugate) beta-glucuronidase | H2O + H+ + Sitagliptin M4 (N-Carbomyl Glucuronide Conjugate) -> CO2 + D-glucuronate + Sitagliptin | cytosol | - | 1154841.3.1059_56.peg | -
S-4-Hydroxywarfarin Glucuronate beta-glucuronidase | S-4-Hydroxywarfarin Glucuronate + H2O -> S-4-Hydroxywarfarin + D-glucuronate + 2 H+ | cytosol | - | 1154841.3.1059_56.peg | -
S-6-Hydroxywarfarin Glucuronate beta-glucuronidase | S-6-Hydroxywarfarin Glucuronate + H2O -> S-6-Hydroxywarfarin + D-glucuronate + 2 H+ | cytosol | - | 1154841.3.1059_56.peg | -
N-(2-Methyl-3-Chlorophenyl)-Anthranilic Acid beta-glucuronidase | H2O + N-(2-Methyl-3-Chlorophenyl)-Anthranilic Acid -> D-glucuronate + H+ + Tolfenamic Acid | cytosol | - | 1154841.3.1059_56.peg | -
Troglitazone Glucuronide beta-glucuronidase | H2O + Troglitazone Glucuronide -> D-glucuronate + Troglitazone | cytosol | - | 1154841.3.1059_56.peg | -
N-(2-Hydroxymethyl-3-Chlorophenyl)-Anthranilic Acid beta-glucuronidase | H2O + N-(2-Hydroxymethyl-3-Chlorophenyl)-Anthranilic Acid -> D-glucuronate + H+ + Tolfenamic Acid 2 | cytosol | - | 1154841.3.1059_56.peg | -
N-(2-Hydroxymethyl-3-Chloro-4-Hydroxyphenyl)-Anthranilic Acid beta-glucuronidase | H2O + N-(2-Hydroxymethyl-3-Chloro-4-Hydroxyphenyl)-Anthranilic Acid -> D-glucuronate + H+ + Tolfenamic Acid 2A | cytosol | - | 1154841.3.1059_56.peg | -
N-(2-Formyl-3-Chlorophenyl) Anthranilic Acid beta-glucuronidase | H2O + N-(2-Formyl-3-Chlorophenyl) Anthranilic Acid -> D-glucuronate + H+ + Tolfenamic Acid 3 | cytosol | - | 1154841.3.1059_56.peg | -
Tolfenamic Acid M4A beta-glucuronidase | H2O + Tolfenamic Acid M4A -> D-glucuronate + H+ + Tolfenamic Acid 1A | cytosol | - | 1154841.3.1059_56.peg | -
N-(2-Methyl-3- Chloro-4-Hydroxyphenyl)-Anthranilic Acid beta-glucuronidase | H2O + N-(2-Methyl-3- Chloro-4-Hydroxyphenyl)-Anthranilic Acid -> D-glucuronate + H+ + Tolfenamic Acid 1A | cytosol | - | 1154841.3.1059_56.peg | -
Tolfenamic Acid M5A beta-glucuronidase | H2O + Tolfenamic Acid M5A -> D-glucuronate + Tolfenamic Acid 1B | cytosol | - | 1154841.3.1059_56.peg | -
Tolfenamic Acid M5B beta-glucuronidase | H2O + Tolfenamic Acid M5B -> D-glucuronate + N-(2-Methyl-3-Chloro-5-Hydroxyphenyl)-Anthranilic Acid | cytosol | - | 1154841.3.1059_56.peg | -
N-(2-Methyl-3-Chloro-5-Hydroxyphenyl)-Anthranilic Acid beta-glucuronidase | H2O + N-(2-Methyl-3-Chloro-5-Hydroxyphenyl)-Anthranilic Acid -> D-glucuronate + H+ + Tolfenamic Acid 1B | cytosol | - | 1154841.3.1059_56.peg | -
N-(2-Carboxy-3-Chlorophenyl)-Anthranilic Acid beta-glucuronidase | H2O + N-(2-Carboxy-3-Chlorophenyl)-Anthranilic Acid -> D-glucuronate + H+ + Tolfenamic Acid 4 | cytosol | - | 1154841.3.1059_56.peg | -
N-(2-Methyl-3-Chloro-4-Metoxyphenyl)-Anthranilic Acid beta-glucuronidase | H2O + N-(2-Methyl-3-Chloro-4-Metoxyphenyl)-Anthranilic Acid -> D-glucuronate + H+ + Tolfenamic Acid 1X | cytosol | - | 1154841.3.1059_56.peg | -
Telmisartan Glucuronide beta-glucuronidase | H2O + Telmisartan Glucuronide -> D-glucuronate + H+ + Telmisartan | cytosol | - | 1154841.3.1059_56.peg | -
Tolcapone N-Acetyl Amino Glucuronide beta-glucuronidase | H2O + Tolcapone N-Acetyl Amino Glucuronide -> D-glucuronate + Tolcapone N-Acetyl Amino Metabolite | cytosol | - | 1154841.3.1059_56.peg | -
Tolcapone Amine Glucuronide beta-glucuronidase | H2O + Tolcapone Amine Glucuronide -> D-glucuronate + Tolcapone Amine Derivative | cytosol | - | 1154841.3.1059_56.peg | -
Tolcapone 3-Beta-D-Glucuronide beta-glucuronidase | H2O + Tolcapone 3-Beta-D-Glucuronide -> D-glucuronate + Tolcapone | cytosol | - | 1154841.3.1059_56.peg | -
Tempol 1-O-Glucuronide And 4-O-Glucoside beta-glucuronidase | H2O + Tempol 1-O-Glucuronide And 4-O-Glucoside -> D-glucuronate + H+ + Tempol 4-O-Glucoside | cytosol | - | 1154841.3.1059_56.peg | -
Tempol 4-O-Glucuronide beta-glucuronidase | H2O + Tempol 4-O-Glucuronide -> D-glucuronate + H+ + Tempol Hydroxylamine | cytosol | - | 1154841.3.1059_56.peg | -
thiomethyl-sulphoxide-acetaminophen-glucuronide beta-glucuronidase | H2O + thiomethyl-sulphoxide-acetaminophen-glucuronide -> D-glucuronate + thiomethyl-sulphoxide-conjugate-acetaminophen | cytosol | - | 1154841.3.1059_56.peg | -
Eltrombopag M3 (Glucuronide Conjugate) beta-glucuronidase | 2 S-Adenosyl-L-homocysteine + Eltrombopag M3 (Glucuronide Conjugate) + 4 H+ + 2 NADH -> 2 S-Adenosyl-L-methionine + D-glucuronate + 2 NAD+ + Sb-611855 (Intermediate Of M3) | cytosol | - | 1154841.3.1059_56.peg | -
glucuronide-conjugate of 3-methoxy-acetaminophen beta-glucuronidase | S-Adenosyl-L-methionine + glucuronide-conjugate of 3-methoxy-acetaminophen + H2O -> 3-methoxy-acetaminophen + S-Adenosyl-L-homocysteine + D-glucuronate + H+ | cytosol | - | 1154841.3.1059_56.peg | -